One subsystem of Path2Models BMID000000140538, a genome-scale metabolic model of Pediococcus pentosaceus (strain ATCC 25745 / 183-1w): 1 reaction and 4 genes.
The model assigns no subsystems; reactions are grouped by the KEGG pathway of their KEGG reaction, so a group may be only a fragment of its pathway. Arrows are two-way because the pipeline did not curate directions.

- H(+) + malonyl-CoA(5-) + ADP + phosphate <-> acetyl-CoA(4-) + ATP + bicarbonate in the intracellular. Acetyl-CoA:carbon-dioxide ligase (ADP-forming) (EC 6.4.1.2), encoded by PEPE_RS04175 or PEPE_RS04185 or PEPE_RS04190 or accA.

Subsystem: Aflatoxin biosynthesis